A KEGG organism pathway
Organism: Takifugu rubripes (torafugu) (Eukaryotes > Animals > Fishes > other Teleostei)
Genes are placed on KEGG's reference pathway by orthology. The organism may not use every step.

Reactions:
- epsilon-Caprolactone => 6-Hydroxyhexanoic acid. epsilon-Caprolactone + H2O <=> 6-Hydroxyhexanoic acid (R03751, EC 3.1.1.17). Catalysed by gluconolactonase: rgn (101075010).
- 6-Hydroxyhexanoic acid => Adipate semialdehyde. 6-Hydroxyhexanoic acid + NADP+ <=> Adipate semialdehyde + NADPH + H+ (R05231, EC 1.1.1.2). Catalysed by alcohol dehydrogenase (NADP+): akr1a1a (101075563), akr1a1b (101077149).
- 1-Hydroxymethylnaphthalene => 1-Naphthaldehyde. 1-Hydroxymethylnaphthalene + NAD+ <=> 1-Naphthaldehyde + NADH + H+ (R06917, EC 1.1.1.1). Catalysed by S-(hydroxymethyl)glutathione dehydrogenase / alcohol dehydrogenase: 101064925, 101069641, 101078894, 101080063, 115247850, 115247913, 115248527, 115248537.
- (2-Naphthyl)methanol => 2-Naphthaldehyde. (2-Naphthyl)methanol + NAD+ <=> 2-Naphthaldehyde + NADH + H+ (R06927, EC 1.1.1.1). Catalysed by S-(hydroxymethyl)glutathione dehydrogenase / alcohol dehydrogenase: 101064925, 101069641, 101078894, 101080063, 115247850, 115247913, 115248527, 115248537.

The pathway described above: Degradation of aromatic compounds - Takifugu rubripes (torafugu)
KEGG pathway tru01220
Class: Pathway map

Microorganisms are known to be capable of degrading diverse chemical substances including man-made chemicals in the environment that are mostly aromatic compounds. This diagram illustrates combination patterns of reaction modules for biodegradation of aromatic compounds, consisting of three main types of ring dihydroxylation modules, followed by meta- or ortho-cleavage modules, together with an optional preprocessing module for converting methyl group to carboxyl group on the aromatic ring.
